AGORA 1.03 Bifidobacterium animalis lactis Bi-07: Folate metabolism
Organism: Bifidobacterium animalis lactis Bi-07
14 reactions and 8 genes.

reaction | equation | compartment | EC | gene rule | PMID
4-amino-4-deoxychorismate synthase | chorismate + L-glutamine => 4-amino-4-deoxychorismate + L-glutamate(1-) | cytosol | 2.6.1.85 | 742729.5.peg.81 | -
dihydrofolate synthase | ATP + Dihydropteroate + L-glutamate(1-) => ADP + 7,8-Dihydrofolate + proton + hydrogenphosphate | cytosol | 6.3.2.12, 6.3.2.17 | 742729.5.peg.1175 and 742729.5.peg.1175 | -
dihydrofolate reductase | 7,8-Dihydrofolate + Nicotinamide adenine dinucleotide phosphate <=> Folate + Nicotinamide adenine dinucleotide phosphate - reduced | cytosol | - | 742729.5.peg.469 | -
Dihydrofolate Reductase | 7,8-Dihydrofolate + proton + Nicotinamide adenine dinucleotide phosphate - reduced <=> Nicotinamide adenine dinucleotide phosphate + 5,6,7,8-Tetrahydrofolate | cytosol | 1.5.1.3 | 742729.5.peg.469 | -
TetrahydrofolateL-glutamate gamma-ligase (ADP-forming) | ATP + L-glutamate(1-) + 5,6,7,8-Tetrahydrofolate => ADP + proton + hydrogenphosphate + Tetrahydrofolyl-[Glu](2) | cytosol | 6.3.2.17 | 742729.5.peg.1175 and 742729.5.peg.1175 | -
Formate-Tetrahydrofolate Ligase | ATP + Formate + 5,6,7,8-Tetrahydrofolate => 10-Formyltetrahydrofolate + ADP + hydrogenphosphate | cytosol | - | 742729.5.peg.234 | -
Folylpolyglutamate Synthetase (10Fthf) | 10-Formyltetrahydrofolate + ATP + 4 L-glutamate(1-) => 10-formyltetrahydrofolate-[Glu](5) + ADP + 3 Water + proton + hydrogenphosphate | cytosol | - | 742729.5.peg.1175 and 742729.5.peg.1175 | -
Methenyltetrahydrofolate Cyclohydrolase | Water + 5,10-Methenyltetrahydrofolate <=> 10-Formyltetrahydrofolate + proton | cytosol | 1.5.1.15, 3.5.4.9 | (742729.5.peg.993 and 742729.5.peg.993) or 742729.5.peg.234 | -
dihydroneopterin aldolase | Dihydroneopterin => 2-Amino-4-hydroxy-6-hydroxymethyl-7,8-dihydropteridine + glycolaldehyde | cytosol | - | 742729.5.peg.508 | -
2-amino-4-hydroxy-6-hydroxymethyldihydropteridine diphosphokinase | 2-Amino-4-hydroxy-6-hydroxymethyl-7,8-dihydropteridine + ATP => 2-Amino-4-hydroxy-6-hydroxymethyl-7,8-dihydropteridine diphosphate + AMP + proton | cytosol | - | 742729.5.peg.508 | -
5-Formethyltetrahydrofolate Cyclo-Ligase | 5-formyltetrahydrofolate(2-) + ATP => ADP + 5,10-Methenyltetrahydrofolate + hydrogenphosphate | cytosol | 6.3.3.2 | 742729.5.peg.371 | -
Methylenetetrahydrofolate Dehydrogenase (NADP) | 5,10-Methylenetetrahydrofolate + Nicotinamide adenine dinucleotide phosphate <=> 5,10-Methenyltetrahydrofolate + Nicotinamide adenine dinucleotide phosphate - reduced | cytosol | 1.5.1.5 | 742729.5.peg.993 and 742729.5.peg.993 | -
methylenetetrahydrofolate reductase NADPH2 | 5-Methyltetrahydrofolate + Nicotinamide adenine dinucleotide phosphate <=> 2 proton + 5,10-Methylenetetrahydrofolate + Nicotinamide adenine dinucleotide phosphate - reduced | cytosol | - | 742729.5.peg.888 | -
5-Methyltetrahydrofolate:NAD+ Oxidoreductase / Ec:1.5.1.20 | 5-Methyltetrahydrofolate + Nicotinamide adenine dinucleotide <=> 2 proton + 5,10-Methylenetetrahydrofolate + Nicotinamide adenine dinucleotide - reduced | cytosol | - | 742729.5.peg.888 | -